SRR9222049.asm1 (Gibbons-Lab/2021_microbiome_course_data): Nucleotide Salvage Pathway
Organism: an organism or community that the file does not name
102 reactions and 50 genes.
The model file names no subsystems; reactions are grouped by the subsystem or pathway that their identifiers have in BiGG, VMH, KEGG or MetaCyc, so a group may be only a fragment of its pathway.

reaction | equation | compartment | EC | gene rule | PMID
Adenylate kinase | AMP + ATP <=> 2 ADP | cytosol | 2.7.4.3 | k141_12_8 | -
Adentylate kinase (GTP) | AMP + GTP <=> ADP + GDP | cytosol | 2.7.4.10, 2.7.4.4 | k141_12_8 or k141_22_18 | -
Adenylate cyclase | ATP => CAMP + Diphosphate | cytosol | 4.6.1.1 | k141_22_8 | -
3',5'-cyclic-nucleotide phosphodiesterase | CAMP + H2O => AMP + H+ | cytosol | 3.1.4.17, 3.1.4.53 | - | -
ADPribose diphosphatase | ADPribose + H2O => AMP + 2 H+ + Alpha-D-Ribose 5-phosphate | cytosol | 3.6.1.13 | k141_49_8 or k141_50_22 or k141_50_27 | -
Ap4A synthetase | 2 ATP + H+ => P1,P4-Bis(5'-adenosyl) tetraphosphate + Diphosphate | cytosol | 2.7.7 | k141_44_6 | -
Ap4A hydrolase | P1,P4-Bis(5'-adenosyl) tetraphosphate + H2O => 2 ADP + 2 H+ | cytosol | 3.6.1.41 | - | -
ATP amine hydrolysis (spontaneous) | ATP + H2O + H+ => ITP + Ammonium | cytosol | 3.5.4.17, 3.5.4.18 | none (spontaneous) | -
Adentylate kinase (ITP) | AMP + ITP <=> ADP + IDP | cytosol | - | k141_12_8 | -
Nucleoside-triphosphatase (ITP) | H2O + ITP => H+ + IDP + Phosphate | cytosol | 3.6.1.5 | k141_30_107 | -
Nucleoside triphosphate pyrophosphorylase (itp) | H2O + ITP => H+ + IMP + Diphosphate | cytosol | 3.6.1.-, 3.6.1.8, 3.6.1.9 | k141_25_40 | -
5'-nucleotidase (IMP) | H2O + IMP => Inosine + Phosphate | cytosol | 3.1.3.5, 3.1.3.99 | k141_4_21 | -
Purine-nucleoside phosphorylase (Inosine) | Inosine + Phosphate <=> Hypoxanthine + Alpha-D-Ribose 1-phosphate | cytosol | 2.4.2.1, 2.4.2.15 | k141_51_10 or k141_51_13 | -
Hypoxanthine phosphoribosyltransferase (Hypoxanthine) | Hypoxanthine + 5-Phospho-alpha-D-ribose 1-diphosphate => IMP + Diphosphate | cytosol | 2.4.2.8 | k141_24_3 | -
Purine-nucleoside phosphorylase (Deoxyinosine) | Deoxyinosine + Phosphate <=> 2-Deoxy-D-ribose 1-phosphate + Hypoxanthine | cytosol | 2.4.2.1, 2.4.2.4 | k141_51_10 or k141_51_13 | -
Deoxyuridine phosphorylase | Deoxyuridine + Phosphate <=> 2-Deoxy-D-ribose 1-phosphate + Uracil | cytosol | 2.4.2.1, 2.4.2.2, 2.4.2.3, 2.4.2.4 | k141_28_157 or k141_51_10 or k141_51_13 | -
Purine-nucleoside phosphorylase (Deoxyadenosine) | Deoxyadenosine + Phosphate <=> 2-Deoxy-D-ribose 1-phosphate + Adenine | cytosol | 2.4.2.1 | k141_51_10 or k141_51_13 | -
Purine-nucleoside phosphorylase (Deoxyguanosine) | Deoxyguanosine + Phosphate <=> 2-Deoxy-D-ribose 1-phosphate + Guanine | cytosol | 2.4.2.1, 2.4.2.4 | k141_51_10 or k141_51_13 | -
Thymidine phosphorylase | Phosphate + Thymidine <=> 2-Deoxy-D-ribose 1-phosphate + Thymine | cytosol | 2.4.2.2, 2.4.2.4 | k141_28_157 or k141_51_13 | -
Guanine phosphoribosyltransferase | Guanine + 5-Phospho-alpha-D-ribose 1-diphosphate => GMP + Diphosphate | cytosol | 2.4.2.22, 2.4.2.7, 2.4.2.8 | k141_24_3 or k141_28_26 or k141_51_2 | -
Guanylate kinase (GMP:ATP) | ATP + GMP <=> ADP + GDP | cytosol | 2.7.4.8 | k141_22_18 | -
5'-nucleotidase (GMP) | GMP + H2O => Guanosine + Phosphate | cytosol | 3.1.3.5 | k141_28_139 or k141_4_21 | -
Purine-nucleoside phosphorylase (Guanosine) | Guanosine + Phosphate <=> Guanine + Alpha-D-Ribose 1-phosphate | cytosol | 2.4.2.1, 2.4.2.15 | k141_51_10 or k141_51_13 | -
Purine-nucleoside phosphorylase (Adenosine) | Adenosine + Phosphate <=> Adenine + Alpha-D-Ribose 1-phosphate | cytosol | 2.4.2.1 | k141_50_29 or k141_51_10 or k141_51_13 | -
Adenine phosphoribosyltransferase | Adenine + 5-Phospho-alpha-D-ribose 1-diphosphate => AMP + Diphosphate | cytosol | 2.4.2.7, 2.4.2.8 | k141_24_3 or k141_28_26 or k141_30_102 or k141_51_2 | -
Purine-nucleoside phosphorylase (Xanthosine) | Phosphate + Xanthosine <=> Alpha-D-Ribose 1-phosphate + Xanthine | cytosol | 2.4.2.-, 2.4.2.1 | k141_51_10 or k141_51_13 | -
Pyrimidine-nucleoside phosphorylase (uracil) | Phosphate + Uridine <=> Alpha-D-Ribose 1-phosphate + Uracil | cytosol | 2.4.2.2, 2.4.2.3 | k141_28_157 or k141_51_10 | -
Uracil phosphoribosyltransferase | 5-Phospho-alpha-D-ribose 1-diphosphate + Uracil => Diphosphate + UMP | cytosol | 2.4.2.9 | k141_25_2 or k141_28_203 | -
5'-nucleotidase (UMP) | H2O + UMP => Phosphate + Uridine | cytosol | 3.1.3.5 | k141_28_139 or k141_4_21 | -
Uridine kinase  ATPUridine | ATP + Uridine => ADP + H+ + UMP | cytosol | 2.7.1.213, 2.7.1.48 | k141_28_38 | -
UMP kinase | ATP + UMP <=> ADP + UDP | cytosol | 2.7.4.14, 2.7.4.22, 2.7.4.4 | k141_30_137 or k141_50_180 or (k141_30_137 and k141_50_180) | -
Uridine kinase (GTP:Uridine) | GTP + Uridine => GDP + H+ + UMP | cytosol | 2.7.1.48 | k141_28_38 | -
Xanthine phosphoribosyltransferase | 5-Phospho-alpha-D-ribose 1-diphosphate + Xanthine => Diphosphate + Xanthosine 5'-phosphate | cytosol | 2.4.2.22, 2.4.2.8 | k141_24_3 or k141_49_76 | -
5'-nucleotidase (XMP) | H2O + Xanthosine 5'-phosphate => Phosphate + Xanthosine | cytosol | 3.1.3.5 | k141_4_21 | -
Cytosine deaminase | Cytosine + H2O + H+ => Ammonium + Uracil | cytosol | 3.5.4.1 | k141_20_8 | -
Cytidylate kinase (CMP) | ATP + CMP <=> ADP + CDP | cytosol | 2.7.4.14, 2.7.4.25 | k141_50_180 | -
Nucleoside-diphosphate kinase (ATP:CDP) | ATP + CDP <=> ADP + CTP | cytosol | 2.7.4.6 | k141_12_8 or k141_50_134 | -
Nucleoside-triphosphatase (CTP) | CTP + H2O => CDP + H+ + Phosphate | cytosol | 3.6.1.15, 3.6.1.5 | k141_30_107 | -
Pyruvate kinase(4) | CDP + H+ + Phosphoenolpyruvate => CTP + Pyruvate | cytosol | 2.7.1.40 | k141_50_134 | -
Nucleoside triphosphate pyrophosphorylase (ctp) | CTP + H2O => CMP + H+ + Diphosphate | cytosol | 3.6.1.65, 3.6.1.8, 3.6.1.9 | k141_19_62 or k141_24_40 | -
Ribonucleoside triphosphate reductase  CTP | CTP + Reduced thioredoxin => DCTP + H2O + Oxidized thioredoxin | cytosol | 1.17.4.2 | k141_18_23 or k141_45_229 or (k141_18_23 and k141_18_26) | -
DCTP deaminase | DCTP + H2O + H+ => DUTP + Ammonium | cytosol | 3.5.4.13 | k141_50_184 | -
DUTP diphosphatase | DUTP + H2O => DUMP + H+ + Diphosphate | cytosol | 3.6.1.-, 3.6.1.23, 3.6.1.9 | k141_43_9 | -
Thymidylate synthase | DUMP + 5,10-Methylenetetrahydrofolate => 7,8-Dihydrofolate + DTMP | cytosol | 2.1.1.45 | k141_13_23 | -
DTMP kinase | ATP + DTMP <=> ADP + DTDP | cytosol | 2.7.4.12, 2.7.4.13, 2.7.4.9 | k141_30_156 | -
Nucleoside-diphosphate kinase (ATP:dTDP) | ATP + DTDP <=> ADP + DTTP | cytosol | 2.7.4.6 | k141_12_8 | -
Nucleoside triphosphate pyrophosphorylase (dttp) | DTTP + H2O => DTMP + H+ + Diphosphate | cytosol | 3.6.1.19, 3.6.1.9 | k141_33_3 | -
5'-nucleotidase (dTMP) | DTMP + H2O => Phosphate + Thymidine | cytosol | 3.1.3.35, 3.1.3.5, 3.1.3.89 | k141_4_21 | -
Thymidine kinase (ATP:thymidine) | ATP + Thymidine => ADP + DTMP + H+ | cytosol | 2.7.1.145, 2.7.1.21 | k141_30_156 or k141_49_81 | -
Uridylate kinase (dUMP) | ATP + DUMP <=> ADP + DUDP | cytosol | 2.7.4.13, 2.7.4.4, 2.7.4.9 | k141_30_137 or k141_30_156 or k141_50_180 | -
Nucleoside-diphosphate kinase (ATP:dUDP) | ATP + DUDP <=> ADP + DUTP | cytosol | 2.7.4.6 | k141_12_8 | -
Nucleoside-diphosphate kinase (ATP:dCDP) | ATP + DCDP <=> ADP + DCTP | cytosol | 2.7.4.6 | k141_12_8 | -
Nucleoside triphosphate pyrophosphorylase (dctp) | DCTP + H2O => DCMP + H+ + Diphosphate | cytosol | 3.6.1.12, 3.6.1.65, 3.6.1.9 | k141_19_62 or k141_24_40 or k141_33_3 | -
Cytidylate kinase (dCMP) | ATP + DCMP <=> ADP + DCDP | cytosol | 2.7.4.13, 2.7.4.14, 2.7.4.25 | k141_50_180 | -
5'-nucleotidase (dCMP) | DCMP + H2O => Deoxycytidine + Phosphate | cytosol | 3.1.3.5, 3.1.3.89 | k141_4_21 | -
Deoxycytidine deaminase | Deoxycytidine + H2O + H+ => Deoxyuridine + Ammonium | cytosol | 3.5.4.5 | k141_28_159 | -
Deoxyuridine kinase (ATP:Deoxyuridine) | ATP + Deoxyuridine => ADP + DUMP + H+ | cytosol | 2.7.1.145, 2.7.1.21 | k141_49_81 | -
Ribonucleoside-triphosphate reductase (CTP) (flavodoxin) | CTP + Flavodoxin (reduced) - obsolete => DCTP + Flavodoxin (oxidized) - obsolete + H2O | cytosol | - | k141_18_23 or (k141_18_23 and k141_18_26) | -
Ribonucleoside-diphosphate reductase (CDP) | CDP + Reduced thioredoxin => DCDP + H2O + Oxidized thioredoxin | cytosol | 1.17.4.1 | k141_28_86 or k141_50_84 or (k141_28_86 and k141_50_84) or (k141_45_229 and k141_50_84) or (k141_50_83 and k141_50_84) | -
Ribonucleoside-diphosphate reductase (CDP) (glutaredoxin) | CDP + Glutaredoxin (reduced) => DCDP + Glutaredoxin (oxidized) + H2O | cytosol | - | k141_50_84 or (k141_50_83 and k141_50_84) | -
GTP diphosphohydrolase | GTP + 2 H2O => GMP + 2 H+ + 2 Phosphate | cytosol | 3.6.1.5 | k141_45_156 | -
GTP amine hydrolysis (spontaneous) | GTP + H2O + H+ => Ammonium + XTP | cytosol | - | none (spontaneous) | -
Nucleoside triphosphate pyrophosphorylase (xtp) | H2O + XTP => H+ + Diphosphate + Xanthosine 5'-phosphate | cytosol | 3.6.1.-, 3.6.1.66 | k141_25_40 | -
Nucleoside-diphosphate kinase (ATP:GDP) | ATP + GDP <=> ADP + GTP | cytosol | 2.7.4.6 | k141_12_8 or k141_50_134 | -
Nucleoside-diphosphate kinase (ATP:UDP) | ATP + UDP <=> ADP + UTP | cytosol | 2.7.4.6 | k141_12_8 | -
Ribonucleoside triphosphate reductase  UTP | Reduced thioredoxin + UTP => DUTP + H2O + Oxidized thioredoxin | cytosol | 1.17.4.2 | k141_18_23 or k141_45_229 or (k141_18_23 and k141_18_26) | -
Ribonucleoside-triphosphate reductase (UTP) (flavodoxin) | Flavodoxin (reduced) - obsolete + UTP => DUTP + Flavodoxin (oxidized) - obsolete + H2O | cytosol | - | k141_18_23 or (k141_18_23 and k141_18_26) | -
Nicotinate-nucleotide adenylyltransferase | ATP + H+ + Nicotinate D-ribonucleotide <=> Deamino-NAD+ + Diphosphate | cytosol | 2.7.7.1, 2.7.7.18 | k141_19_17 or k141_51_50 | -
5'-nucleotidase (UMP) | H2O + UMP => Phosphate + Uridine | periplasm | 3.1.3.5 | k141_4_21 | -
5'-nucleotidase (CMP) | CMP + H2O => Cytidine + Phosphate | cytosol | 3.1.3.5, 3.1.3.91 | k141_28_139 or k141_4_21 | -
Cytidine deaminase | Cytidine + H2O + H+ => Ammonium + Uridine | cytosol | 3.5.4.5 | k141_28_159 | -
ATP:cytidine 5'-phosphotransferase | ATP + Cytidine => ADP + CMP + H+ | cytosol | 2.7.1.213, 2.7.1.48 | k141_28_38 | -
Cytidine kinase (GTP) | Cytidine + GTP => CMP + GDP + H+ | cytosol | 2.7.1.213, 2.7.1.48 | k141_28_38 | -
5'-nucleotidase (AMP) | AMP + H2O => Adenosine + Phosphate | cytosol | 3.1.3.5 | k141_28_139 or k141_4_21 | -
Adenosine deaminase | Adenosine + H2O + H+ => Inosine + Ammonium | cytosol | 3.5.4.4 | k141_20_8 or k141_28_29 | -
Adenosine kinase | Adenosine + ATP => ADP + AMP + H+ | cytosol | 2.7.1.20, 2.7.1.74 | k141_12_8 | -
Nucleoside-triphosphatase (GTP) | GTP + H2O => GDP + H+ + Phosphate | cytosol | 3.6.1.15, 3.6.1.5, 3.6.5.1, 3.6.5.2, 3.6.5.3, 3.6.5.4, 3.6.5.5, 3.6.5.6 | k141_30_107 or k141_30_98 or k141_7_6 or k141_8_36 or (k141_25_40 and k141_30_98 and k141_44_12) | -
Nucleoside triphosphate pyrophosphorylase (gtp) | GTP + H2O => GMP + H+ + Diphosphate | cytosol | 3.6.1.-, 3.6.1.8, 3.6.1.9 | k141_24_40 | -
Pyruvate kinase(2) | H+ + Phosphoenolpyruvate + UDP => Pyruvate + UTP | cytosol | 2.7.1.40 | k141_50_134 | -
Pyruvate kinase(3) | GDP + H+ + Phosphoenolpyruvate => GTP + Pyruvate | cytosol | 2.7.1.40 | k141_50_134 | -
Ribonucleoside-diphosphate reductase (ADP) | ADP + Reduced thioredoxin => DADP + H2O + Oxidized thioredoxin | cytosol | 1.17.4.1 | k141_28_86 or k141_50_83 or k141_50_84 or (k141_28_86 and k141_50_84) or (k141_45_229 and k141_50_84) or (k141_50_83 and k141_50_84) | -
Deoxyadenylate kinase | ATP + DAMP <=> ADP + DADP | cytosol | 2.7.4.11, 2.7.4.13, 2.7.4.3 | k141_12_8 | -
Nucleoside-diphosphate kinase (ATP:dADP) | ATP + DADP <=> ADP + DATP | cytosol | 2.7.4.6 | k141_12_8 | -
DATP amine hydrolysis (spontaneous) | DATP + H2O + H+ => DITP(4-) + Ammonium | cytosol | - | none (spontaneous) | -
Nucleoside triphosphate pyrophosphorylase (ditp) | DITP(4-) + H2O => DIMP C10H12N4O7P + H+ + Diphosphate | cytosol | 3.6.1.-, 3.6.1.66 | k141_25_40 | -
5'-nucleotidase (dIMP) | DIMP C10H12N4O7P + H2O => Deoxyinosine + Phosphate | cytosol | - | - | -
Nucleoside triphosphate pyrophosphorylase (datp) | DATP + H2O => DAMP + H+ + Diphosphate | cytosol | 3.6.1.19, 3.6.1.9 | k141_33_3 | -
5'-nucleotidase (dAMP) | DAMP + H2O => Deoxyadenosine + Phosphate | cytosol | 3.1.3.5, 3.1.3.89 | k141_4_21 | -
Deoxyadenosine deaminase | Deoxyadenosine + H2O + H+ => Deoxyinosine + Ammonium | cytosol | 3.5.4.4 | k141_20_8 or k141_28_29 | -
Ribonucleoside-diphosphate reductase (ADP) (glutaredoxin) | ADP + Glutaredoxin (reduced) => DADP + Glutaredoxin (oxidized) + H2O | cytosol | - | k141_50_84 or (k141_50_83 and k141_50_84) | -
Ribonucleoside-diphosphate reductase (GDP) | GDP + Reduced thioredoxin => DGDP + H2O + Oxidized thioredoxin | cytosol | 1.17.4.1 | k141_28_86 or k141_50_84 or (k141_28_86 and k141_50_84) or (k141_45_229 and k141_50_84) or (k141_50_83 and k141_50_84) | -
Deoxyguanylate kinase (dGMP:ATP) | ATP + DGMP <=> ADP + DGDP | cytosol | 2.7.4.12, 2.7.4.13, 2.7.4.8 | k141_22_18 | -
Nucleoside-diphosphate kinase (ATP:dGDP) | ATP + DGDP <=> ADP + DGTP | cytosol | 2.7.4.6 | k141_12_8 | -
Nucleoside triphosphate pyrophosphorylase (dgtp) | DGTP + H2O => DGMP + H+ + Diphosphate | cytosol | 3.6.1.-, 3.6.1.19, 3.6.1.9 | k141_24_40 | -
5'-nucleotidase (dGMP) | DGMP + H2O => Deoxyguanosine + Phosphate | cytosol | 3.1.3.5, 3.1.3.89 | k141_4_21 | -
Ribonucleoside-diphosphate reductase (GDP) (glutaredoxin) | GDP + Glutaredoxin (reduced) => DGDP + Glutaredoxin (oxidized) + H2O | cytosol | - | k141_50_84 or (k141_50_83 and k141_50_84) | -
Ribonucleoside-diphosphate reductase (UDP) | Reduced thioredoxin + UDP => DUDP + H2O + Oxidized thioredoxin | cytosol | 1.17.4.1 | k141_28_86 or k141_50_83 or k141_50_84 or (k141_28_86 and k141_50_84) or (k141_45_229 and k141_50_84) or (k141_50_83 and k141_50_84) | -
Ribonucleoside-diphosphate reductase (UDP) (glutaredoxin) | Glutaredoxin (reduced) + UDP => DUDP + Glutaredoxin (oxidized) + H2O | cytosol | - | k141_50_84 or (k141_50_83 and k141_50_84) | -
Ribonucleoside triphosphate reductase  ATP | ATP + Reduced thioredoxin => DATP + H2O + Oxidized thioredoxin | cytosol | 1.17.4.2 | k141_18_23 or k141_45_229 or (k141_18_23 and k141_18_26) | -
Ribonucleoside-triphosphate reductase (ATP) (flavodoxin) | ATP + Flavodoxin (reduced) - obsolete => DATP + Flavodoxin (oxidized) - obsolete + H2O | cytosol | - | k141_18_23 or (k141_18_23 and k141_18_26) | -
Ribonucleoside triphosphate reductase  GTP | GTP + Reduced thioredoxin => DGTP + H2O + Oxidized thioredoxin | cytosol | 1.17.4.2 | k141_18_23 or k141_45_229 or (k141_18_23 and k141_18_26) | -
Ribonucleoside-triphosphate reductase (GTP) (flavodoxin) | Flavodoxin (reduced) - obsolete + GTP => DGTP + Flavodoxin (oxidized) - obsolete + H2O | cytosol | - | k141_18_23 or (k141_18_23 and k141_18_26) | -